Metabolic pathways - Helicobacter pylori J99 (part 2 of 4)
KEGG pathway hpj01100
Organism: Helicobacter pylori J99 (Prokaryotes > Bacteria > Campylobacterota > Helicobacter)
Derived from the reference map by orthology, which does not show that the pathway is active here.

Adenine ribonucleotide biosynthesis, IMP => ADP,ATP (module M00049, complete in this genome):
4. ADP <=> ATP. ATP + NDP <=> ADP + Nucleoside triphosphate (R00331, EC 2.7.4.6). Catalysed by nucleoside-diphosphate kinase: ndk.

CMP-KDO biosynthesis, ribulose-5P => CMP-KDO (module M00063, complete in this genome):
1. D-Ribulose 5-phosphate <=> D-Arabinose 5-phosphate. D-Arabinose 5-phosphate <=> D-Ribulose 5-phosphate (R01530, EC 5.3.1.13). Catalysed by arabinose-5-phosphate isomerase: jhp_1324.
2. D-Arabinose 5-phosphate <=> 3-Deoxy-D-manno-octulosonate 8-phosphate. 3-Deoxy-D-manno-octulosonate 8-phosphate + Orthophosphate <=> Phosphoenolpyruvate + D-Arabinose 5-phosphate + H2O (R03254, EC 2.5.1.55). Catalysed by 2-dehydro-3-deoxyphosphooctonate aldolase (KDO 8-P synthase): kdsA (jhp_0003).
3. 3-Deoxy-D-manno-octulosonate 8-phosphate <=> 3-Deoxy-D-manno-octulosonate. 3-Deoxy-D-manno-octulosonate 8-phosphate + H2O <=> 3-Deoxy-D-manno-octulosonate + Orthophosphate (R03350, EC 3.1.3.45). Catalysed by 3-deoxy-D-manno-octulosonate 8-phosphate phosphatase (KDO 8-P phosphatase): jhp_1478.
4. 3-Deoxy-D-manno-octulosonate <=> CMP-3-deoxy-D-manno-octulosonate. CTP + 3-Deoxy-D-manno-octulosonate <=> Diphosphate + CMP-3-deoxy-D-manno-octulosonate (R03351, EC 2.7.7.38). Catalysed by 3-deoxy-manno-octulosonate cytidylyltransferase (CMP-KDO synthetase): kdsB (jhp_0215).

Entner-Doudoroff pathway, glucose-6P => glyceraldehyde-3P + pyruvate (module M00008, complete in this genome):
1. beta-D-Glucose 6-phosphate <=> D-Glucono-1,5-lactone 6-phosphate. beta-D-Glucose 6-phosphate + NADP+ <=> D-Glucono-1,5-lactone 6-phosphate + NADPH + H+ (R02736, EC 1.1.1.363, 1.1.1.49). Catalysed by glucose-6-phosphate 1-dehydrogenase: zwf (jhp_1027).
2. D-Glucono-1,5-lactone 6-phosphate <=> 6-Phospho-D-gluconate. D-Glucono-1,5-lactone 6-phosphate + H2O <=> 6-Phospho-D-gluconate (R02035, EC 3.1.1.31). Catalysed by 6-phosphogluconolactonase: jhp_1028.
3. 6-Phospho-D-gluconate <=> 2-Dehydro-3-deoxy-6-phospho-D-gluconate. 6-Phospho-D-gluconate <=> 2-Dehydro-3-deoxy-6-phospho-D-gluconate + H2O (R02036, EC 4.2.1.12). Catalysed by phosphogluconate dehydratase: edd (jhp_1026).
4. 2-Dehydro-3-deoxy-6-phospho-D-gluconate <=> D-Glyceraldehyde 3-phosphate + Pyruvate (R05605, EC 4.1.2.14). Catalysed by 2-dehydro-3-deoxyphosphogluconate aldolase / (4S)-4-hydroxy-2-oxoglutarate aldolase: eda (jhp_1025).

Fatty acid biosynthesis, initiation (module M00082, complete in this genome):
1. Acetyl-CoA <=> Malonyl-CoA. ATP + Acetyl-CoA + HCO3- <=> ADP + Orthophosphate + Malonyl-CoA (R00742, EC 6.4.1.2). Catalysed by acetyl-CoA carboxylase, biotin carboxylase subunit: accC (jhp_1011); acetyl-CoA carboxylase carboxyl transferase subunit alpha: accA (jhp_0504); acetyl-CoA carboxylase carboxyl transferase subunit beta: accD (jhp_0884); acetyl-CoA carboxylase biotin carboxyl carrier protein: accB (jhp_1010).
2. Malonyl-CoA <=> Malonyl-[acyl-carrier protein]. Malonyl-CoA + Acyl-carrier protein <=> CoA + Malonyl-[acyl-carrier protein] (R01626, EC 2.3.1.39). Catalysed by [acyl-carrier-protein] S-malonyltransferase: fabD (jhp_0083).
3. From the substrate of step 1: Acetyl-CoA <=> Acetyl-[acyl-carrier protein]. Reaction R01624. No gene is listed for this step.
4. Acetyl-[acyl-carrier protein] + Malonyl-[acyl-carrier protein] <=> Acetoacetyl-[acp]. Reaction R04355 (fabB), as in step 1 of module M00083.
Alternative to steps 3-4: Acetyl-CoA + Malonyl-[acyl-carrier protein] <=> Acetoacetyl-[acp]. Acetyl-CoA + Malonyl-[acyl-carrier protein] <=> Acetoacetyl-[acp] + CoA + CO2 (R10707, EC 2.3.1.180). Catalysed by 3-oxoacyl-[acyl-carrier-protein] synthase III: fabH (jhp_0188).

Thiamine salvage pathway, HMP/HET => TMP (module M00899, complete in this genome):
1. 5-(2-Hydroxyethyl)-4-methylthiazole <=> 4-Methyl-5-(2-phosphooxyethyl)thiazole. ATP + 5-(2-Hydroxyethyl)-4-methylthiazole <=> ADP + 4-Methyl-5-(2-phosphooxyethyl)thiazole (R04448, EC 2.7.1.50). Catalysed by hydroxyethylthiazole kinase: thiM (jhp_0783).
2. New starting compound: 4-Amino-5-hydroxymethyl-2-methylpyrimidine <=> 4-Amino-2-methyl-5-(phosphooxymethyl)pyrimidine. ATP + 4-Amino-5-hydroxymethyl-2-methylpyrimidine <=> ADP + 4-Amino-2-methyl-5-(phosphooxymethyl)pyrimidine (R03471, EC 2.7.1.49). Catalysed by hydroxymethylpyrimidine/phosphomethylpyrimidine kinase: thiD (jhp_0782).
3. 4-Amino-2-methyl-5-(phosphooxymethyl)pyrimidine <=> 4-Amino-5-hydroxymethyl-2-methylpyrimidine diphosphate. ATP + 4-Amino-2-methyl-5-(phosphooxymethyl)pyrimidine <=> ADP + 4-Amino-5-hydroxymethyl-2-methylpyrimidine diphosphate (R04509, EC 2.7.4.7). Catalysed by hydroxymethylpyrimidine/phosphomethylpyrimidine kinase: thiD.
4. 4-Amino-5-hydroxymethyl-2-methylpyrimidine diphosphate + 4-Methyl-5-(2-phosphooxyethyl)thiazole <=> Thiamin monophosphate. 4-Amino-5-hydroxymethyl-2-methylpyrimidine diphosphate + 4-Methyl-5-(2-phosphooxyethyl)thiazole <=> Diphosphate + Thiamin monophosphate (R03223, EC 2.5.1.3). Catalysed by thiamine-phosphate pyrophosphorylase: thiE (jhp_0781).

UDP-Glc biosynthesis, Glc => UDP-Glc (module M00549, complete in this genome):
1. alpha-D-Glucose <=> alpha-D-Glucose 6-phosphate. ATP + alpha-D-Glucose <=> ADP + alpha-D-Glucose 6-phosphate (R01786, EC 2.7.1.2). Catalysed by glucokinase: glk (jhp_1029).
2. alpha-D-Glucose 6-phosphate <=> D-Glucose 1-phosphate. D-Glucose 1-phosphate <=> alpha-D-Glucose 6-phosphate (R00959, EC 5.4.2.2). Catalysed by phosphomannomutase / phosphoglucomutase: jhp_1196.
3. D-Glucose 1-phosphate <=> UDP-glucose. UTP + D-Glucose 1-phosphate <=> Diphosphate + UDP-glucose (R00289, EC 2.7.7.9). Catalysed by UTP--glucose-1-phosphate uridylyltransferase: galU (jhp_0591).

Phosphatidylethanolamine (PE) biosynthesis, PA => PS => PE (module M00093, complete in this genome):
1. Phosphatidate <=> CDP-diacylglycerol. CTP + Phosphatidate <=> Diphosphate + CDP-diacylglycerol (R01799, EC 2.7.7.41). Catalysed by phosphatidate cytidylyltransferase: cdsA (jhp_0201).
2. CDP-diacylglycerol <=> Phosphatidylserine. CDP-diacylglycerol + L-Serine <=> CMP + Phosphatidylserine (R01800, EC 2.7.8.8). Catalysed by CDP-diacylglycerol---serine O-phosphatidyltransferase: pssA (jhp_0354).
3. Phosphatidylserine <=> Phosphatidylethanolamine. Phosphatidylserine <=> Phosphatidylethanolamine + CO2 (R02055, EC 4.1.1.65). Catalysed by phosphatidylserine decarboxylase: psd (jhp_1275).

Cysteine biosynthesis, serine => cysteine (module M00021, complete in this genome):
1. L-Serine <=> O-Acetyl-L-serine. L-Serine + Acetyl-CoA <=> O-Acetyl-L-serine + CoA (R00586, EC 2.3.1.30). Catalysed by serine O-acetyltransferase: cysE (jhp_1133).
2. O-Acetyl-L-serine + Hydrogen sulfide <=> L-Cysteine. O-Acetyl-L-serine + Hydrogen sulfide <=> L-Cysteine + Acetate (R00897, EC 2.5.1.47). Catalysed by cysteine synthase: cysK (jhp_0099).

Phosphate acetyltransferase-acetate kinase pathway, acetyl-CoA => acetate (module M00579, complete in this genome):
1. Acetyl-CoA <=> Acetyl phosphate. Acetyl-CoA + Orthophosphate <=> CoA + Acetyl phosphate (R00230, EC 2.3.1.8). Catalysed by phosphate acetyltransferase: pta (jhp_0841).
2. Acetyl phosphate <=> Acetate. ATP + Acetate <=> ADP + Acetyl phosphate (R00315, EC 2.7.2.1). Catalysed by acetate kinase: ackA (jhp_0840).

Proline degradation, proline => glutamate (module M00970, complete in this genome):
1. L-Proline <=> (S)-1-Pyrroline-5-carboxylate. L-Proline + Quinone <=> (S)-1-Pyrroline-5-carboxylate + Hydroquinone (R01253, EC 1.5.5.2). Catalysed by RHH-type transcriptional regulator, proline utilization regulon repressor / proline dehydrogenase / delta 1-pyrroline-5-carboxylate dehydrogenase: putA (jhp_0048).
2. (S)-1-Pyrroline-5-carboxylate <=> L-Glutamate 5-semialdehyde. L-Glutamate 5-semialdehyde <=> (S)-1-Pyrroline-5-carboxylate + H2O (R03314). Non-enzymatic.
3. L-Glutamate 5-semialdehyde <=> L-Glutamate. L-Glutamate 5-semialdehyde + NADP+ + H2O <=> L-Glutamate + NADPH + H+ (R13148, EC 1.2.1.88). Catalysed by RHH-type transcriptional regulator, proline utilization regulon repressor / proline dehydrogenase / delta 1-pyrroline-5-carboxylate dehydrogenase: putA.

GDP-L-Fuc biosynthesis, GDP-Man => GDP-L-Fuc (module M01016, complete in this genome):
1. GDP-mannose <=> GDP-4-dehydro-6-deoxy-D-mannose. GDP-mannose <=> GDP-4-dehydro-6-deoxy-D-mannose + H2O (R00888, EC 4.2.1.47). Catalysed by GDPmannose 4,6-dehydratase: gmd (jhp_0038).
2. GDP-4-dehydro-6-deoxy-D-mannose <=> GDP-L-fucose. GDP-L-fucose + NADP+ <=> GDP-4-dehydro-6-deoxy-D-mannose + NADPH + H+ (R05692, EC 1.1.1.271). Catalysed by GDP-L-fucose synthase: jhp_0039.

Citrate cycle (TCA cycle, Krebs cycle) (module M00009, partly present):
1. Acetyl-CoA + Oxaloacetate <=> Citrate. Reaction R00351 (gltA), as in step 1 of module M00010.
2. Citrate <=> Isocitrate. Reaction R01325 (acnB), as in step 2 of module M00010. Then: Reaction R01900 (acnB), as in step 2 of module M00010. Alternatively: Reaction R01324 (acnB), as in step 2 of module M00010.
3. Isocitrate <=> 2-Oxoglutarate. Reaction R01899 (icd), as in step 3 of module M00010. Then: Reaction R00268 (icd), as in step 3 of module M00010. Alternatively: Reaction R00267 (icd), as in step 3 of module M00010.
4. 2-Oxoglutarate + Enzyme N6-(lipoyl)lysine => [Dihydrolipoyllysine-residue succinyltransferase] S-succinyldihydrolipoyllysine. Reaction R00621 then R03316 or R01700. No gene is listed for this step.
5. [Dihydrolipoyllysine-residue succinyltransferase] S-succinyldihydrolipoyllysine => Succinyl-CoA + Enzyme N6-(dihydrolipoyl)lysine. Reaction R02570. No gene is listed for this step.
6. Enzyme N6-(dihydrolipoyl)lysine <=> Enzyme N6-(lipoyl)lysine. Reaction R07618. No gene is listed for this step.
Alternative to steps 4-5: 2-Oxoglutarate <=> Succinyl-CoA. 2 Reduced ferredoxin + Succinyl-CoA + CO2 + 2 H+ <=> 2 Oxidized ferredoxin + 2-Oxoglutarate + CoA (R01197, EC 1.2.7.11, 1.2.7.3). Catalysed by 2-oxoglutarate/2-oxoacid ferredoxin oxidoreductase subunit alpha: oorA (jhp_0537); 2-oxoglutarate/2-oxoacid ferredoxin oxidoreductase subunit beta: oorB (jhp_0538); 2-oxoglutarate ferredoxin oxidoreductase subunit delta: oorD (jhp_0536); 2-oxoglutarate ferredoxin oxidoreductase subunit gamma: oorC (jhp_0539).
7. Succinyl-CoA <=> Succinate. Reaction R00405 or R00432 or R00727 or R10343. No gene is listed for this step.
8. Succinate <=> Fumarate. Quinone + Succinate <=> Hydroquinone + Fumarate (R02164, EC 1.3.5.1). Catalysed by succinate dehydrogenase flavoprotein subunit: frdA (jhp_0178); succinate dehydrogenase iron-sulfur subunit: frdB (jhp_0177); succinate dehydrogenase subunit C: frdC (jhp_0179).
9. Fumarate <=> (S)-Malate. (S)-Malate <=> Fumarate + H2O (R01082, EC 4.2.1.2). Catalysed by fumarate hydratase, class II: fumC (jhp_1245).
10. (S)-Malate <=> Oxaloacetate. (S)-Malate + Quinone <=> Oxaloacetate + Hydroquinone (R00361, EC 1.1.5.4). Catalysed by malate dehydrogenase (quinone): jhp_0079.

Reductive pentose phosphate cycle (Calvin cycle) (module M00165, partly present):
1. CO2 + D-Ribulose 1,5-bisphosphate <=> 3-Phospho-D-glycerate. Reaction R00024. No gene is listed for this step.
2. 3-Phospho-D-glycerate <=> 3-Phospho-D-glyceroyl phosphate. ATP + 3-Phospho-D-glycerate <=> ADP + 3-Phospho-D-glyceroyl phosphate (R01512, EC 2.7.2.3). Catalysed by phosphoglycerate kinase: pgk (jhp_1264).
3. 3-Phospho-D-glyceroyl phosphate <=> D-Glyceraldehyde 3-phosphate. D-Glyceraldehyde 3-phosphate + Orthophosphate + NAD+ <=> 3-Phospho-D-glyceroyl phosphate + NADH + H+ (R01061, EC 1.2.1.12). Catalysed by glyceraldehyde 3-phosphate dehydrogenase (phosphorylating): gap_1 (jhp_0855), gap_2 (jhp_1265).
4. D-Glyceraldehyde 3-phosphate <=> Glycerone phosphate (R01015, EC 5.3.1.1). Catalysed by triosephosphate isomerase (TIM): tpi (jhp_0180).
5. D-Glyceraldehyde 3-phosphate + Glycerone phosphate <=> D-Fructose 1,6-bisphosphate. D-Fructose 1,6-bisphosphate <=> Glycerone phosphate + D-Glyceraldehyde 3-phosphate (R01068, EC 4.1.2.13). Catalysed by fructose-bisphosphate aldolase, class II: fba (jhp_0162).
6. D-Fructose 1,6-bisphosphate <=> D-Fructose 6-phosphate. D-Fructose 1,6-bisphosphate + H2O <=> D-Fructose 6-phosphate + Orthophosphate (R00762, EC 3.1.3.11). Catalysed by fructose-1,6-bisphosphatase I: fbp (jhp_1440).
7. D-Fructose 6-phosphate + D-Glyceraldehyde 3-phosphate <=> D-Erythrose 4-phosphate + D-Xylulose 5-phosphate. Reaction R01067 (tktA), as in step 1 of module M00007.
8. D-Erythrose 4-phosphate + Glycerone phosphate <=> Sedoheptulose 1,7-bisphosphate. Sedoheptulose 1,7-bisphosphate <=> Glycerone phosphate + D-Erythrose 4-phosphate (R01829, EC 4.1.2.13). Catalysed by fructose-bisphosphate aldolase, class II: fba.
9. From the product of step 7: D-Erythrose 4-phosphate + D-Fructose 6-phosphate <=> Sedoheptulose 7-phosphate + D-Glyceraldehyde 3-phosphate. Reaction R08575 (tal), as in step 2 of module M00007.
10. From the product of step 8: Sedoheptulose 1,7-bisphosphate <=> Sedoheptulose 7-phosphate. Reaction R01845. No gene is listed for this step.
11. Sedoheptulose 7-phosphate + D-Glyceraldehyde 3-phosphate <=> D-Ribose 5-phosphate + D-Xylulose 5-phosphate. Reaction R01641 (tktA), as in step 3 of module M00007.
12. D-Ribose 5-phosphate <=> D-Ribulose 5-phosphate. Reaction R01056 (rpi), as in step 5 of module M00007.
13. From the product of step 11: D-Xylulose 5-phosphate <=> D-Ribulose 5-phosphate. Reaction R01529 (rpe), as in step 4 of module M00007.
14. D-Ribulose 5-phosphate <=> D-Ribulose 1,5-bisphosphate. Reaction R01523. No gene is listed for this step.

Pentose phosphate pathway (Pentose phosphate cycle) (module M00004, partly present):
1. beta-D-Glucose 6-phosphate <=> D-Glucono-1,5-lactone 6-phosphate. Reaction R02736 (zwf), as in step 1 of module M00008. Alternatively: beta-D-Glucose 6-phosphate + NAD+ <=> D-Glucono-1,5-lactone 6-phosphate + NADH + H+ (R10907, EC 1.1.1.363). Catalysed by glucose-6-phosphate 1-dehydrogenase: zwf.
2. D-Glucono-1,5-lactone 6-phosphate <=> 6-Phospho-D-gluconate. Reaction R02035 (jhp_1028), as in step 2 of module M00008.
3. 6-Phospho-D-gluconate <=> D-Ribulose 5-phosphate. Reaction R01528 or R10221. No gene is listed for this step.
4. D-Ribulose 5-phosphate <=> D-Xylulose 5-phosphate. Reaction R01529 (rpe), as in step 4 of module M00007.
5. From the product of step 3: D-Ribulose 5-phosphate <=> D-Ribose 5-phosphate. Reaction R01056 (rpi), as in step 5 of module M00007.
6. D-Ribose 5-phosphate + D-Xylulose 5-phosphate <=> Sedoheptulose 7-phosphate + D-Glyceraldehyde 3-phosphate. Reaction R01641 (tktA), as in step 3 of module M00007.
7. Sedoheptulose 7-phosphate + D-Glyceraldehyde 3-phosphate <=> D-Erythrose 4-phosphate + D-Fructose 6-phosphate. Reaction R08575 (tal), as in step 2 of module M00007.
8. D-Erythrose 4-phosphate + D-Xylulose 5-phosphate <=> D-Fructose 6-phosphate + D-Glyceraldehyde 3-phosphate. Reaction R01067 (tktA), as in step 1 of module M00007.
9. D-Fructose 6-phosphate <=> alpha-D-Glucose 6-phosphate. alpha-D-Glucose 6-phosphate <=> D-Fructose 6-phosphate (R13199, EC 5.3.1.9). Catalysed by glucose-6-phosphate isomerase: pgi (jhp_1093).
10. alpha-D-Glucose 6-phosphate <=> beta-D-Glucose 6-phosphate (R02739, EC 5.3.1.9). Catalysed by glucose-6-phosphate isomerase: pgi.

Tetrahydrofolate biosynthesis, GTP => THF (module M00126, partly present):
1. GTP <=> Formamidopyrimidine nucleoside triphosphate. Reaction R00428 (folE_1, folE_2, jhp_0893), as in step 1 of module M00988.
2. Formamidopyrimidine nucleoside triphosphate <=> 2,5-Diaminopyrimidine nucleoside triphosphate. Reaction R05046 (folE_1, folE_2, jhp_0893), as in step 2 of module M00988.
3. 2,5-Diaminopyrimidine nucleoside triphosphate <=> 2,5-Diamino-6-(5'-triphosphoryl-3',4'-trihydroxy-2'-oxopentyl)-amino-4-oxopyrimidine. Reaction R05048 (folE_1, folE_2, jhp_0893), as in step 3 of module M00988.
4. 2,5-Diamino-6-(5'-triphosphoryl-3',4'-trihydroxy-2'-oxopentyl)-amino-4-oxopyrimidine <=> 7,8-Dihydroneopterin 3'-triphosphate. Reaction R04639 (folE_1, folE_2, jhp_0893), as in step 4 of module M00988.
5. 7,8-Dihydroneopterin 3'-triphosphate <=> Dihydroneopterin phosphate. Reaction R04638. No gene is listed for this step.
6. Dihydroneopterin phosphate <=> 7,8-Dihydroneopterin. Reaction R04621. No gene is listed for this step.
7. 7,8-Dihydroneopterin <=> 6-(Hydroxymethyl)-7,8-dihydropterin. 7,8-Dihydroneopterin <=> Glycolaldehyde + 6-(Hydroxymethyl)-7,8-dihydropterin (R03504, EC 4.1.2.25). Catalysed by 7,8-dihydroneopterin aldolase/epimerase/oxygenase: folB (jhp_1403).
8. 6-(Hydroxymethyl)-7,8-dihydropterin <=> 6-Hydroxymethyl-7,8-dihydropterin diphosphate. ATP + 6-(Hydroxymethyl)-7,8-dihydropterin <=> AMP + 6-Hydroxymethyl-7,8-dihydropterin diphosphate (R03503, EC 2.7.6.3). Catalysed by 2-amino-4-hydroxy-6-hydroxymethyldihydropteridine diphosphokinase: folK (jhp_0388).
9. From the product of step 7: 6-(Hydroxymethyl)-7,8-dihydropterin <=> Dihydropteroate. 6-(Hydroxymethyl)-7,8-dihydropterin + 4-Aminobenzoate <=> Dihydropteroate + H2O (R03066, EC 2.5.1.15). Catalysed by dihydropteroate synthase: folP (jhp_1153).
10. From the product of step 8: 6-Hydroxymethyl-7,8-dihydropterin diphosphate <=> Dihydropteroate. 6-Hydroxymethyl-7,8-dihydropterin diphosphate + 4-Aminobenzoate <=> Diphosphate + Dihydropteroate (R03067, EC 2.5.1.15). Catalysed by dihydropteroate synthase: folP.
11. Dihydropteroate <=> Dihydrofolate. ATP + Dihydropteroate + L-Glutamate <=> ADP + Orthophosphate + Dihydrofolate (R02237, EC 6.3.2.12, 6.3.2.17). Catalysed by dihydrofolate synthase / folylpolyglutamate synthase: folC (jhp_1454).
12. Dihydrofolate <=> Tetrahydrofolate. Reaction R00936 or R00939. No gene is listed for this step.

KDO2-lipid A biosynthesis, Raetz pathway, LpxL-LpxM type (module M00060, partly present):
1. UDP-N-acetyl-alpha-D-glucosamine <=> UDP-3-O-(3-hydroxytetradecanoyl)-N-acetylglucosamine. (3R)-3-Hydroxytetradecanoyl-[acyl-carrier protein] + UDP-N-acetyl-alpha-D-glucosamine <=> Acyl-carrier protein + UDP-3-O-(3-hydroxytetradecanoyl)-N-acetylglucosamine (R04567, EC 2.3.1.129). Catalysed by UDP-N-acetylglucosamine acyltransferase: lpxA (jhp_1289).
2. UDP-3-O-(3-hydroxytetradecanoyl)-N-acetylglucosamine <=> UDP-3-O-(3-hydroxytetradecanoyl)-D-glucosamine. UDP-3-O-(3-hydroxytetradecanoyl)-N-acetylglucosamine + H2O <=> UDP-3-O-(3-hydroxytetradecanoyl)-D-glucosamine + Acetate (R04587, EC 3.5.1.108). Catalysed by UDP-3-O-[3-hydroxymyristoyl] N-acetylglucosamine deacetylase: lpxC (jhp_0373).
3. UDP-3-O-(3-hydroxytetradecanoyl)-D-glucosamine <=> UDP-2,3-bis(3-hydroxytetradecanoyl)glucosamine. UDP-3-O-(3-hydroxytetradecanoyl)-D-glucosamine + (3R)-3-Hydroxytetradecanoyl-[acyl-carrier protein] <=> UDP-2,3-bis(3-hydroxytetradecanoyl)glucosamine + Acyl-carrier protein (R04550, EC 2.3.1.191). Catalysed by UDP-3-O-[3-hydroxymyristoyl] glucosamine N-acyltransferase: lpxD (jhp_0182).
4. UDP-2,3-bis(3-hydroxytetradecanoyl)glucosamine <=> Lipid X. UDP-2,3-bis(3-hydroxytetradecanoyl)glucosamine + H2O <=> UMP + Lipid X (R04549, EC 3.6.1.54). Catalysed by UDP-2,3-diacylglucosamine hydrolase: jhp_0987.
5. UDP-2,3-bis(3-hydroxytetradecanoyl)glucosamine + Lipid X <=> Lipid A disaccharide. UDP-2,3-bis(3-hydroxytetradecanoyl)glucosamine + Lipid X <=> UDP + Lipid A disaccharide (R04606, EC 2.4.1.182). Catalysed by lipid-A-disaccharide synthase: lpxB (jhp_0801).
6. Lipid A disaccharide <=> 2,3,2'3'-Tetrakis(3-hydroxytetradecanoyl)-D-glucosaminyl-1,6-beta-D-glucosamine 1,4'-bisphosphate. ATP + Lipid A disaccharide <=> ADP + 2,3,2'3'-Tetrakis(3-hydroxytetradecanoyl)-D-glucosaminyl-1,6-beta-D-glucosamine 1,4'-bisphosphate (R04657, EC 2.7.1.130). Catalysed by tetraacyldisaccharide 4'-kinase: lpxK (jhp_0311).
7. 2,3,2'3'-Tetrakis(3-hydroxytetradecanoyl)-D-glucosaminyl-1,6-beta-D-glucosamine 1,4'-bisphosphate <=> 3-Deoxy-D-manno-octulosonyl-lipid IV(A). 2,3,2'3'-Tetrakis(3-hydroxytetradecanoyl)-D-glucosaminyl-1,6-beta-D-glucosamine 1,4'-bisphosphate + CMP-3-deoxy-D-manno-octulosonate <=> 3-Deoxy-D-manno-octulosonyl-lipid IV(A) + CMP (R04658, EC 2.4.99.12). Catalysed by 3-deoxy-D-manno-octulosonic-acid transferase: waaA (jhp_0891).
8. 3-Deoxy-D-manno-octulosonyl-lipid IV(A) <=> KDO2-lipid IVA. 3-Deoxy-D-manno-octulosonyl-lipid IV(A) + CMP-3-deoxy-D-manno-octulosonate <=> KDO2-lipid IVA + CMP (R05074, EC 2.4.99.13). Catalysed by 3-deoxy-D-manno-octulosonic-acid transferase: waaA.
9. KDO2-lipid IVA <=> Lauroyl-KDO2-lipid IV(A). Dodecanoyl-[acyl-carrier protein] + KDO2-lipid IVA <=> Lauroyl-KDO2-lipid IV(A) + Acyl-carrier protein (R05146, EC 2.3.1.241). Catalysed by Kdo2-lipid IVA lauroyltransferase/acyltransferase: waaM (jhp_0265).
10. Lauroyl-KDO2-lipid IV(A) <=> KDO2-lipid A. Reaction R05075. No gene is listed for this step.

Lysine biosynthesis, succinyl-DAP pathway, aspartate => lysine (module M00016, partly present):
1. L-Aspartate <=> 4-Phospho-L-aspartate. Reaction R00480 (lysC), as in step 1 of module M00018.
2. 4-Phospho-L-aspartate <=> L-Aspartate 4-semialdehyde. Reaction R02291 (asd), as in step 2 of module M00018.
3. L-Aspartate 4-semialdehyde <=> (2S,4S)-4-Hydroxy-2,3,4,5-tetrahydrodipicolinate. L-Aspartate 4-semialdehyde + Pyruvate <=> (2S,4S)-4-Hydroxy-2,3,4,5-tetrahydrodipicolinate + H2O (R10147, EC 4.3.3.7). Catalysed by 4-hydroxy-tetrahydrodipicolinate synthase: dapA (jhp_0410).
4. (2S,4S)-4-Hydroxy-2,3,4,5-tetrahydrodipicolinate <=> 2,3,4,5-Tetrahydrodipicolinate. 2,3,4,5-Tetrahydrodipicolinate + NAD+ + H2O <=> (2S,4S)-4-Hydroxy-2,3,4,5-tetrahydrodipicolinate + NADH + H+ (R04198, EC 1.17.1.8). Catalysed by 4-hydroxy-tetrahydrodipicolinate reductase: dapB (jhp_0460). Alternatively: 2,3,4,5-Tetrahydrodipicolinate + NADP+ + H2O <=> (2S,4S)-4-Hydroxy-2,3,4,5-tetrahydrodipicolinate + NADPH + H+ (R04199, EC 1.17.1.8). Catalysed by 4-hydroxy-tetrahydrodipicolinate reductase: dapB.
5. 2,3,4,5-Tetrahydrodipicolinate <=> N-Succinyl-2-L-amino-6-oxoheptanedioate. Succinyl-CoA + 2,3,4,5-Tetrahydrodipicolinate + H2O <=> CoA + N-Succinyl-2-L-amino-6-oxoheptanedioate (R04365, EC 2.3.1.117). Catalysed by 2,3,4,5-tetrahydropyridine-2,6-dicarboxylate N-succinyltransferase: dapD (jhp_0570).
6. N-Succinyl-2-L-amino-6-oxoheptanedioate <=> N-Succinyl-LL-2,6-diaminoheptanedioate. Reaction R04475. No gene is listed for this step.
7. N-Succinyl-LL-2,6-diaminoheptanedioate <=> LL-2,6-Diaminoheptanedioate. N-Succinyl-LL-2,6-diaminoheptanedioate + H2O <=> Succinate + LL-2,6-Diaminoheptanedioate (R02734, EC 3.5.1.18). Catalysed by succinyl-diaminopimelate desuccinylase: dapE (jhp_0198).
8. LL-2,6-Diaminoheptanedioate <=> meso-2,6-Diaminoheptanedioate (R02735, EC 5.1.1.7). Catalysed by diaminopimelate epimerase: dapF (jhp_0513).
9. meso-2,6-Diaminoheptanedioate <=> L-Lysine. meso-2,6-Diaminoheptanedioate <=> L-Lysine + CO2 (R00451, EC 4.1.1.20). Catalysed by diaminopimelate decarboxylase: lysA (jhp_0275).

Reductive citrate cycle (Arnon-Buchanan cycle) (module M00173, partly present):
1. Acetyl-CoA <=> Pyruvate. 2 Reduced ferredoxin + Acetyl-CoA + CO2 + 2 H+ <=> 2 Oxidized ferredoxin + Pyruvate + CoA (R01196, EC 1.2.7.1, 1.2.7.11). Catalysed by pyruvate ferredoxin oxidoreductase alpha subunit: porA (jhp_1037); pyruvate ferredoxin oxidoreductase beta subunit: porB (jhp_1038); pyruvate ferredoxin oxidoreductase delta subunit: porD (jhp_1036); pyruvate ferredoxin oxidoreductase gamma subunit: porG (jhp_1035); 2-oxoglutarate/2-oxoacid ferredoxin oxidoreductase subunit alpha: oorA; 2-oxoglutarate/2-oxoacid ferredoxin oxidoreductase subunit beta: oorB. Alternatively: Pyruvate + CoA + Oxidized flavodoxin <=> Acetyl-CoA + CO2 + Reduced flavodoxin (R10866, EC 1.2.8.1). Catalysed by pyruvate synthase (flavodoxin) subunit A: porA; pyruvate synthase (flavodoxin) subunit B: porB; pyruvate synthase (flavodoxin) subunit C: porG; pyruvate synthase (flavodoxin) subunit D: porD.
2. Pyruvate <=> Phosphoenolpyruvate. ATP + Pyruvate + H2O <=> AMP + Phosphoenolpyruvate + Orthophosphate (R00199, EC 2.7.9.2). Catalysed by pyruvate, water dikinase: ppsA (jhp_0111).
3. Phosphoenolpyruvate <=> Oxaloacetate. Reaction R00345. No gene is listed for this step.
4. Oxaloacetate <=> (S)-Malate. Reaction R00342. No gene is listed for this step.
5. (S)-Malate <=> Fumarate. Reaction R01082 (fumC), as in step 9 of module M00009.
6. Fumarate <=> Succinate. Reaction R02164 (frdA, frdB, frdC), as in step 8 of module M00009.
7. Succinate <=> Succinyl-CoA. Reaction R00405. No gene is listed for this step.
8. Succinyl-CoA <=> 2-Oxoglutarate. Reaction R01197 (oorA, oorB, oorD, oorC), as in the alternative to steps 4-5 of module M00009.
9. 2-Oxoglutarate <=> Isocitrate. Reaction R00267 (icd), as in step 3 of module M00010.
10. Isocitrate <=> cis-Aconitate. Reaction R01900 (acnB), as in step 2 of module M00010.
11. cis-Aconitate <=> Citrate. Reaction R01325 (acnB), as in step 2 of module M00010.
12. Citrate <=> (3S)-Citryl-CoA. Reaction R01322. No gene is listed for this step.
13. (3S)-Citryl-CoA <=> Oxaloacetate + Acetyl-CoA. Reaction R00354. No gene is listed for this step.

Pimeloyl-ACP biosynthesis, BioC-BioH pathway, malonyl-ACP => pimeloyl-ACP (module M00572, partly present):
1. Malonyl-[acyl-carrier protein] <=> Malonyl-[acp] methyl ester. S-Adenosyl-L-methionine + Malonyl-[acyl-carrier protein] <=> S-Adenosyl-L-homocysteine + Malonyl-[acp] methyl ester (R09543, EC 2.1.1.197). Catalysed by malonyl-CoA O-methyltransferase: jhp_1175.
2. Malonyl-[acp] methyl ester <=> 3-Ketoglutaryl-[acp] methyl ester. Malonyl-[acp] methyl ester + Malonyl-[acyl-carrier protein] <=> 3-Ketoglutaryl-[acp] methyl ester + CO2 + Acyl-carrier protein (R10115, EC 2.3.1.179). Catalysed by 3-oxoacyl-[acyl-carrier-protein] synthase II: fabB.
3. 3-Ketoglutaryl-[acp] methyl ester <=> 3-Hydroxyglutaryl-[acp] methyl ester. 3-Ketoglutaryl-[acp] methyl ester + NADPH + H+ <=> 3-Hydroxyglutaryl-[acp] methyl ester + NADP+ (R10116, EC 1.1.1.100). Catalysed by 3-oxoacyl-[acyl-carrier protein] reductase: fabG.
4. 3-Hydroxyglutaryl-[acp] methyl ester <=> Enoylglutaryl-[acp] methyl ester. 3-Hydroxyglutaryl-[acp] methyl ester <=> Enoylglutaryl-[acp] methyl ester + H2O (R10117, EC 4.2.1.59). Catalysed by 3-hydroxyacyl-[acyl-carrier-protein] dehydratase: fabZ.
5. Enoylglutaryl-[acp] methyl ester <=> Glutaryl-[acp] methyl ester. Enoylglutaryl-[acp] methyl ester + NADPH + H+ <=> Glutaryl-[acp] methyl ester + NADP+ (R10118, EC 1.3.1.10). Catalysed by enoyl-[acyl-carrier protein] reductase I: fabI.
6. Glutaryl-[acp] methyl ester <=> 3-Ketopimeloyl-[acp] methyl ester. Glutaryl-[acp] methyl ester + Malonyl-[acyl-carrier protein] <=> 3-Ketopimeloyl-[acp] methyl ester + CO2 + Acyl-carrier protein (R10119, EC 2.3.1.179). Catalysed by 3-oxoacyl-[acyl-carrier-protein] synthase II: fabB.
7. 3-Ketopimeloyl-[acp] methyl ester <=> 3-Hydroxypimeloyl-[acp] methyl ester. 3-Ketopimeloyl-[acp] methyl ester + NADPH + H+ <=> 3-Hydroxypimeloyl-[acp] methyl ester + NADP+ (R10120, EC 1.1.1.100). Catalysed by 3-oxoacyl-[acyl-carrier protein] reductase: fabG.
8. 3-Hydroxypimeloyl-[acp] methyl ester <=> Enoylpimeloyl-[acp] methyl ester. 3-Hydroxypimeloyl-[acp] methyl ester <=> Enoylpimeloyl-[acp] methyl ester + H2O (R10121, EC 4.2.1.59). Catalysed by 3-hydroxyacyl-[acyl-carrier-protein] dehydratase: fabZ.
9. Enoylpimeloyl-[acp] methyl ester <=> Pimeloyl-[acyl-carrier protein] methyl ester. Enoylpimeloyl-[acp] methyl ester + NADPH + H+ <=> Pimeloyl-[acyl-carrier protein] methyl ester + NADP+ (R10122, EC 1.3.1.10). Catalysed by enoyl-[acyl-carrier protein] reductase I: fabI.
10. Pimeloyl-[acyl-carrier protein] methyl ester <=> Pimeloyl-[acyl-carrier protein]. Reaction R09725. No gene is listed for this step.

Riboflavin biosynthesis, plants and bacteria, GTP => riboflavin/FMN/FAD (module M00125, partly present):
1. GTP <=> 2,5-Diamino-6-(5-phospho-D-ribosylamino)pyrimidin-4(3H)-one. GTP + 4 H2O <=> Formate + 2,5-Diamino-6-(5-phospho-D-ribosylamino)pyrimidin-4(3H)-one + 2 Orthophosphate (R00425, EC 3.5.4.25). Catalysed by GTP cyclohydrolase II: ribA (jhp_0738); 3,4-dihydroxy 2-butanone 4-phosphate synthase / GTP cyclohydrolase II: ribBA (jhp_0740).
2. 2,5-Diamino-6-(5-phospho-D-ribosylamino)pyrimidin-4(3H)-one <=> 5-Amino-6-(5'-phosphoribosylamino)uracil. 2,5-Diamino-6-(5-phospho-D-ribosylamino)pyrimidin-4(3H)-one + H2O <=> 5-Amino-6-(5'-phosphoribosylamino)uracil + Ammonia (R03459, EC 3.5.4.26). Catalysed by diaminohydroxyphosphoribosylaminopyrimidine deaminase / 5-amino-6-(5-phosphoribosylamino)uracil reductase: ribD (jhp_1398).
3. 5-Amino-6-(5'-phosphoribosylamino)uracil <=> 5-Amino-6-(5'-phospho-D-ribitylamino)uracil. 5-Amino-6-(5'-phospho-D-ribitylamino)uracil + NADP+ <=> 5-Amino-6-(5'-phosphoribosylamino)uracil + NADPH + H+ (R03458, EC 1.1.1.193). Catalysed by diaminohydroxyphosphoribosylaminopyrimidine deaminase / 5-amino-6-(5-phosphoribosylamino)uracil reductase: ribD.
4. 5-Amino-6-(5'-phospho-D-ribitylamino)uracil <=> 5-Amino-6-(1-D-ribitylamino)uracil. Reaction R07280. No gene is listed for this step.
5. New starting compound: D-Ribulose 5-phosphate <=> L-3,4-Dihydroxybutan-2-one 4-phosphate. D-Ribulose 5-phosphate <=> L-3,4-Dihydroxybutan-2-one 4-phosphate + Formate (R07281, EC 4.1.99.12). Catalysed by 3,4-dihydroxy 2-butanone 4-phosphate synthase / GTP cyclohydrolase II: ribBA.
6. 5-Amino-6-(1-D-ribitylamino)uracil + L-3,4-Dihydroxybutan-2-one 4-phosphate <=> 6,7-Dimethyl-8-(D-ribityl)lumazine. 5-Amino-6-(1-D-ribitylamino)uracil + L-3,4-Dihydroxybutan-2-one 4-phosphate <=> 6,7-Dimethyl-8-(D-ribityl)lumazine + 2 H2O + Orthophosphate (R04457, EC 2.5.1.78). Catalysed by 6,7-dimethyl-8-ribityllumazine synthase: ribE (jhp_0002).
7. 6,7-Dimethyl-8-(D-ribityl)lumazine <=> Riboflavin. 2 6,7-Dimethyl-8-(D-ribityl)lumazine <=> Riboflavin + 5-Amino-6-(1-D-ribitylamino)uracil (R00066, EC 2.5.1.9). Catalysed by riboflavin synthase: ribC (jhp_1482).
8. Riboflavin <=> FMN. ATP + Riboflavin <=> ADP + FMN (R00549, EC 2.7.1.26). Catalysed by riboflavin kinase / FMN adenylyltransferase: ribF (jhp_0338).
9. FMN <=> FAD. ATP + FMN <=> Diphosphate + FAD (R00161, EC 2.7.7.2). Catalysed by riboflavin kinase / FMN adenylyltransferase: ribF.

Glycolysis (Embden-Meyerhof pathway), glucose => pyruvate (module M00001, partly present):
1. alpha-D-Glucose <=> alpha-D-Glucose 6-phosphate. Reaction R01786 (glk), as in step 1 of module M00549.
2. alpha-D-Glucose 6-phosphate <=> D-Fructose 6-phosphate. Reaction R13199 (pgi), as in step 9 of module M00004.
3. D-Fructose 6-phosphate <=> D-Fructose 1,6-bisphosphate. Reaction R00756 or R05805. No gene is listed for this step.
4. D-Fructose 1,6-bisphosphate <=> Glycerone phosphate + D-Glyceraldehyde 3-phosphate. Reaction R01068 (fba), as in step 5 of module M00165.
5. Glycerone phosphate <=> D-Glyceraldehyde 3-phosphate. Reaction R01015 (tpi), as in step 4 of module M00165.
6. D-Glyceraldehyde 3-phosphate <=> 3-Phospho-D-glyceroyl phosphate. Reaction R01061 (gap_1, gap_2), as in step 3 of module M00165.
7. 3-Phospho-D-glyceroyl phosphate <=> 3-Phospho-D-glycerate. Reaction R01512 (pgk), as in step 2 of module M00165.
8. 3-Phospho-D-glycerate <=> 2-Phospho-D-glycerate. 2-Phospho-D-glycerate <=> 3-Phospho-D-glycerate (R01518, EC 5.4.2.12). Catalysed by 2,3-bisphosphoglycerate-independent phosphoglycerate mutase: pgm (jhp_0908).
9. 2-Phospho-D-glycerate <=> Phosphoenolpyruvate. 2-Phospho-D-glycerate <=> Phosphoenolpyruvate + H2O (R00658, EC 4.2.1.11). Catalysed by enolase 1/2/3: eno (jhp_0142).
10. Phosphoenolpyruvate <=> Pyruvate. Reaction R00200. No gene is listed for this step.

C5 isoprenoid biosynthesis, non-mevalonate pathway (module M00096, partly present):
1. D-Glyceraldehyde 3-phosphate + Pyruvate <=> 1-Deoxy-D-xylulose 5-phosphate. Pyruvate + D-Glyceraldehyde 3-phosphate <=> 1-Deoxy-D-xylulose 5-phosphate + CO2 (R05636, EC 2.2.1.7). Catalysed by 1-deoxy-D-xylulose-5-phosphate synthase: dxs (jhp_0328).
2. 1-Deoxy-D-xylulose 5-phosphate <=> 2-C-Methyl-D-erythritol 4-phosphate. 2-C-Methyl-D-erythritol 4-phosphate + NADP+ <=> 1-Deoxy-D-xylulose 5-phosphate + NADPH + H+ (R05688, EC 1.1.1.267). Catalysed by 1-deoxy-D-xylulose-5-phosphate reductoisomerase: jhp_0202.
3. 2-C-Methyl-D-erythritol 4-phosphate <=> 4-(Cytidine 5'-diphospho)-2-C-methyl-D-erythritol. 2-C-Methyl-D-erythritol 4-phosphate + CTP <=> 4-(Cytidine 5'-diphospho)-2-C-methyl-D-erythritol + Diphosphate (R05633, EC 2.7.7.60). Catalysed by 2-C-methyl-D-erythritol 4-phosphate cytidylyltransferase / 2-C-methyl-D-erythritol 2,4-cyclodiphosphate synthase: jhp_0404.
4. 4-(Cytidine 5'-diphospho)-2-C-methyl-D-erythritol <=> 2-Phospho-4-(cytidine 5'-diphospho)-2-C-methyl-D-erythritol. 4-(Cytidine 5'-diphospho)-2-C-methyl-D-erythritol + ATP <=> 2-Phospho-4-(cytidine 5'-diphospho)-2-C-methyl-D-erythritol + ADP (R05634, EC 2.7.1.148). Catalysed by 4-diphosphocytidyl-2-C-methyl-D-erythritol kinase: jhp_1336.
5. 2-Phospho-4-(cytidine 5'-diphospho)-2-C-methyl-D-erythritol <=> 2-C-Methyl-D-erythritol 2,4-cyclodiphosphate. 2-Phospho-4-(cytidine 5'-diphospho)-2-C-methyl-D-erythritol <=> 2-C-Methyl-D-erythritol 2,4-cyclodiphosphate + CMP (R05637, EC 4.6.1.12). Catalysed by 2-C-methyl-D-erythritol 4-phosphate cytidylyltransferase / 2-C-methyl-D-erythritol 2,4-cyclodiphosphate synthase: jhp_0404.
